Steroid biosynthesis in Frankia sp. (strain CcI3)
Subsystem of Path2Models BMID000000141196, a genome-scale metabolic model of Frankia sp. (strain CcI3). It holds 2 reactions and 2 genes.
The model assigns no subsystems; reactions are grouped by the KEGG pathway of their KEGG reaction, so a group may be only a fragment of its pathway. Arrows are two-way because the pipeline did not curate directions.

reaction | equation | compartment | EC | gene rule | PMID
MNXR59177_i: farnesyl-diphosphate:farnesyl-diphosphate farnesyltransferase | 2 Farnesyl diphosphate ⇌ diphosphate(3-) + presqualene diphosphate | intracellular | 2.5.1.-, 2.5.1.103, 2.5.1.21, 2.5.1.96 | MetaCyc_GI1F_836_MONOMER or MetaCyc_GI1F_837_MONOMER | -
MNXR8602_i: presqualene-diphosphate diphosphate-lyase (reducing, squalene-forming) | H(+) + presqualene diphosphate + NADPH ⇌ diphosphate(3-) + squalene + NADP(+) | intracellular | 1.3.1.-, 1.3.1.96, 2.5.1.21 | MetaCyc_GI1F_836_MONOMER or MetaCyc_GI1F_837_MONOMER | -